Aflatoxin biosynthesis in Cyanothece sp. (strain ATCC 51142)
Subsystem of Path2Models BMID000000140789, a genome-scale metabolic model of Cyanothece sp. (strain ATCC 51142). It holds 1 reaction and 4 genes.
The model assigns no subsystems; reactions are grouped by the KEGG pathway of their KEGG reaction, so a group may be only a fragment of its pathway. Arrows are two-way because the pipeline did not curate directions.

- H(+) + malonyl-CoA(5-) + ADP + phosphate <-> acetyl-CoA(4-) + ATP + bicarbonate in the intracellular. Acetyl-CoA:carbon-dioxide ligase (ADP-forming) (EC 6.4.1.2), encoded by cce_2082 or cce_2121 or cce_3275 or cce_3933. KEGG R00742.